EMBL GEMs Micromonospora aurantiaca ATCC 27029: Pyrimidine metabolism
Organism: Micromonospora aurantiaca ATCC 27029
3 reactions and 2 genes.
The model file names no subsystems; reactions are grouped by the subsystem or pathway that their identifiers have in BiGG, VMH, KEGG or MetaCyc, so a group may be only a fragment of its pathway.

reaction | equation | compartment | EC | gene rule | PMID
DCTP deaminase | CTP + H+ + H2O -> Ammonium + UTP | cytosol | 3.5.4.13 | WP_013283324.1 | -
ITP:cytidine 5'-phosphotransferase | Cytidine + ITP -> CMP + H+ + IDP | cytosol | 2.7.1.48 | WP_013288432.1 | -
Uridine kinase (ITP:Uridine) | ITP + Uridine -> H+ + IDP + UMP | cytosol | 2.7.1.48 | WP_013288432.1 | -

Genes: WP_013283324.1, WP_013288432.1